Porphyrin and chlorophyll metabolism in Hoylesella buccalis ATCC 35310
Subsystem of . (ModelSEED/MicrobiomeNotebooks), a genome-scale metabolic model of Hoylesella buccalis ATCC 35310. It holds 12 reactions and 5 genes.
The model file names no subsystems; reactions are grouped by the subsystem or pathway that their identifiers have in BiGG, VMH, KEGG or MetaCyc, so a group may be only a fragment of its pathway.

- Hydroxymethylbilane ⇌ H2O + UroporphyrinogenIII in the cytosol. Hydroxymethylbilane hydro-lyase(cyclizing) (EC 4.2.1.75), encoded by NPJBCH_07975 or NPJBCH_11430.
- ATP + H+ + Cob(I)yrinate diamide → Triphosphate + Adenosyl cobyrinate diamide in the cytosol. ATP:cob(I)yrinic acid-a,c-diamide Cobeta-adenosyltransferase (EC 2.5.1.17), encoded by NPJBCH_09505.
- ATP + Cbl ⇌ Calomide + Triphosphate in the cytosol. ATP:cob(I)alamin Co-beta-adenosyltransferase (EC 2.5.1.17), encoded by NPJBCH_09505.
- 2 S-Adenosyl-L-methionine + CoproporphyrinogenIII → 2 CO2 + 2 L-Methionine + ProtoporphyrinogenIX + 2 5'-Deoxyadenosine in the cytosol. coproporphyrinogen-III:S-adenosyl-L-methionine oxidoreductase(decarboxylating) (EC 1.3.98.3, 1.3.99.22), encoded by NPJBCH_08060.
- 3 O2 + 2 ProtoporphyrinogenIX → 6 H2O + 2 Protoporphyrin in the cytosol. Protoporphyrinogen-IX:oxygen oxidoreductase (EC 1.3.3.4), encoded by NPJBCH_08055.
- 3 O2 + ProtoporphyrinogenIX ⇌ 3 H2O2 + Protoporphyrin in the cytosol. protoporphyrinogen oxidase (EC 1.3.3.4), encoded by NPJBCH_08055.
- ATP + H+ + Cobinamide → Triphosphate + Adenosyl cobinamide in the cytosol. ATP:cobinamide Cobeta-adenosyltransferase (EC 2.5.1.17), encoded by NPJBCH_09505.
- ATP + Adenosyl cobinamide → Adenosyl cobinamide phosphate + ADP + H+ in the cytosol. Adenosyl cobinamide kinase (EC 2.7.1.156), no gene assigned.
- GTP + Adenosyl cobinamide phosphate → Adenosylcobinamide-GDP + PPi + H+ in the cytosol. Adenosyl cobinamide phosphate guanyltransferase (EC 2.7.7.62), no gene assigned.
- alpha-Ribazole + Adenosylcobinamide-GDP → H+ + GMP + Calomide in the cytosol. Adenosylcobalamin 5'-phosphate synthase (EC 2.7.8.26), no gene assigned.
- Nicotinate ribonucleotide + Dimethylbenzimidazole → H+ + Niacin + alpha-Ribazole 5'-phosphate in the cytosol. Nicotinate-nucleotide:dimethylbenzimidazole phospho-D-ribosyltransferase (EC 2.4.2.21), no gene assigned.
- alpha-Ribazole 5'-phosphate + H2O → alpha-Ribazole + Phosphate in the cytosol. alpha-ribazole 5-phosphate phosphatase (EC 3.1.3.73), no gene assigned.